# Glycolysis / Gluconeogenesis - Rhodococcus sp. D-6
KEGG pathway rhox00010
Organism: Rhodococcus sp. D-6 (Prokaryotes > Bacteria > Actinomycetota > Rhodococcus)
Derived from the reference map by orthology, which does not show that the pathway is active here.
Class: Metabolism > Carbohydrate metabolism

Glycolysis is the process of converting glucose into pyruvate and generating small amounts of ATP (energy) and NADH (reducing power). It is a central pathway that produces important precursor metabolites: six-carbon compounds of glucose-6P and fructose-6P and three-carbon compounds of glycerone-P, glyceraldehyde-3P, glycerate-3P, phosphoenolpyruvate, and pyruvate. Acetyl-CoA, another important precursor metabolite, is produced by oxidative decarboxylation of pyruvate. When the enzyme genes of this pathway are examined in completely sequenced genomes, the reaction steps of three-carbon compounds from glycerone-P to pyruvate form a conserved core module, which is found in almost all organisms and which sometimes contains operon structures in bacterial genomes. Gluconeogenesis is a synthesis pathway of glucose from noncarbohydrate precursors. It is essentially a reversal of glycolysis with minor variations of alternative paths.

Glycolysis (Embden-Meyerhof pathway), glucose => pyruvate (module M00001, complete in this genome):
(1) alpha-D-Glucose => alpha-D-Glucose 6-phosphate. ATP + alpha-D-Glucose <=> ADP + alpha-D-Glucose 6-phosphate (R01786, EC 2.7.1.2). Catalysed by glucokinase: RBB84_09795, RBB84_16340. Alternatively: Polyphosphate + alpha-D-Glucose <=> Polyphosphate + alpha-D-Glucose 6-phosphate (R02189, EC 2.7.1.63). Catalysed by polyphosphate glucokinase: RBB84_05970.
(2) alpha-D-Glucose 6-phosphate <=> D-Fructose 6-phosphate (R13199, EC 5.3.1.9). Catalysed by glucose-6-phosphate isomerase: pgi (RBB84_00835), pgi (RBB84_16820).
(3) D-Fructose 6-phosphate => D-Fructose 1,6-bisphosphate. ATP + D-Fructose 6-phosphate <=> ADP + D-Fructose 1,6-bisphosphate (R00756, EC 2.7.1.11). Catalysed by 6-phosphofructokinase 2: RBB84_06615; ATP-dependent phosphofructokinase / diphosphate-dependent phosphofructokinase: RBB84_10670.
(4) D-Fructose 1,6-bisphosphate <=> Glycerone phosphate + D-Glyceraldehyde 3-phosphate (R01068, EC 4.1.2.13). Catalysed by fructose-bisphosphate aldolase, class II: fbaA (RBB84_15355).
(5) Glycerone phosphate <=> D-Glyceraldehyde 3-phosphate. D-Glyceraldehyde 3-phosphate <=> Glycerone phosphate (R01015, EC 5.3.1.1). Catalysed by triosephosphate isomerase (TIM): tpiA (RBB84_06685).
(6) D-Glyceraldehyde 3-phosphate <=> 3-Phospho-D-glyceroyl phosphate. D-Glyceraldehyde 3-phosphate + Orthophosphate + NAD+ <=> 3-Phospho-D-glyceroyl phosphate + NADH + H+ (R01061, EC 1.2.1.12). Catalysed by glyceraldehyde 3-phosphate dehydrogenase (phosphorylating): gap (RBB84_06675), RBB84_07685.
(7) 3-Phospho-D-glyceroyl phosphate <=> 3-Phospho-D-glycerate. ATP + 3-Phospho-D-glycerate <=> ADP + 3-Phospho-D-glyceroyl phosphate (R01512, EC 2.7.2.3). Catalysed by phosphoglycerate kinase: RBB84_06680.
(8) 3-Phospho-D-glycerate <=> 2-Phospho-D-glycerate. 2-Phospho-D-glycerate <=> 3-Phospho-D-glycerate (R01518, EC 5.4.2.11). Catalysed by 2,3-bisphosphoglycerate-dependent phosphoglycerate mutase: RBB84_14165.
(9) 2-Phospho-D-glycerate <=> Phosphoenolpyruvate. 2-Phospho-D-glycerate <=> Phosphoenolpyruvate + H2O (R00658, EC 4.2.1.11). Catalysed by enolase 1/2/3: eno (RBB84_01475).
(10) Phosphoenolpyruvate => Pyruvate. ATP + Pyruvate <=> ADP + Phosphoenolpyruvate (R00200, EC 2.7.1.40). Catalysed by pyruvate kinase: pyk (RBB84_09215).

Gluconeogenesis, oxaloacetate => fructose-6P (module M00003, complete in this genome):
(1) Oxaloacetate => Phosphoenolpyruvate. GTP + Oxaloacetate <=> GDP + Phosphoenolpyruvate + CO2 (R00431, EC 4.1.1.32). Catalysed by phosphoenolpyruvate carboxykinase (GTP): RBB84_16395. Alternatively: ITP + Oxaloacetate <=> IDP + Phosphoenolpyruvate + CO2 (R00726, EC 4.1.1.32). Catalysed by phosphoenolpyruvate carboxykinase (GTP): RBB84_16395.
(2) Phosphoenolpyruvate <=> 2-Phospho-D-glycerate. Reaction R00658 (eno), as in step 9 of module M00001.
(3) 2-Phospho-D-glycerate <=> 3-Phospho-D-glycerate. Reaction R01518 (RBB84_14165), as in step 8 of module M00001.
(4) 3-Phospho-D-glycerate <=> 3-Phospho-D-glyceroyl phosphate. Reaction R01512 (RBB84_06680), as in step 7 of module M00001.
(5) 3-Phospho-D-glyceroyl phosphate <=> D-Glyceraldehyde 3-phosphate. Reaction R01061 (gap, RBB84_07685), as in step 6 of module M00001.
(6) D-Glyceraldehyde 3-phosphate <=> Glycerone phosphate. Reaction R01015 (tpiA), as in step 5 of module M00001.
(7) Glycerone phosphate + D-Glyceraldehyde 3-phosphate <=> D-Fructose 1,6-bisphosphate. Reaction R01068 (fbaA), as in step 4 of module M00001.
(8) D-Fructose 1,6-bisphosphate => D-Fructose 6-phosphate. D-Fructose 1,6-bisphosphate + H2O <=> D-Fructose 6-phosphate + Orthophosphate (R00762, EC 3.1.3.11). Catalysed by fructose-1,6-bisphosphatase II: glpX (RBB84_01690).

Pyruvate oxidation, pyruvate => acetyl-CoA (module M00307, complete in this genome):
(1) Pyruvate + Thiamin diphosphate => 2-(alpha-Hydroxyethyl)thiamine diphosphate. Pyruvate + Thiamin diphosphate <=> 2-(alpha-Hydroxyethyl)thiamine diphosphate + CO2 (R00014, EC 1.2.4.1). Catalysed by pyruvate dehydrogenase E1 component: aceE (RBB84_10110).
(2) 2-(alpha-Hydroxyethyl)thiamine diphosphate + Enzyme N6-(lipoyl)lysine <=> [Dihydrolipoyllysine-residue acetyltransferase] S-acetyldihydrolipoyllysine + Thiamin diphosphate (R03270, EC 1.2.4.1). Catalysed by pyruvate dehydrogenase E1 component: aceE.
(3) [Dihydrolipoyllysine-residue acetyltransferase] S-acetyldihydrolipoyllysine <=> Acetyl-CoA + Enzyme N6-(dihydrolipoyl)lysine. Acetyl-CoA + Enzyme N6-(dihydrolipoyl)lysine <=> CoA + [Dihydrolipoyllysine-residue acetyltransferase] S-acetyldihydrolipoyllysine (R02569, EC 2.3.1.12). Catalysed by pyruvate dehydrogenase E2 component (dihydrolipoyllysine-residue acetyltransferase): sucB (RBB84_09945).
- Alternative to steps 1-3: Pyruvate => Acetyl-CoA. Pyruvate + CoA + NAD+ <=> Acetyl-CoA + CO2 + NADH + H+ (R00209, EC 1.2.1.104). Catalysed by pyruvate dehydrogenase E1 component: aceE; dihydrolipoyl dehydrogenase: lpdA (RBB84_14570); pyruvate dehydrogenase E2 component (dihydrolipoyllysine-residue acetyltransferase): sucB. Alternatively: 2 Reduced ferredoxin + Acetyl-CoA + CO2 + 2 H+ <=> 2 Oxidized ferredoxin + Pyruvate + CoA (R01196, EC 1.2.7.11). Catalysed by 2-oxoglutarate/2-oxoacid ferredoxin oxidoreductase subunit alpha: RBB84_16615; 2-oxoglutarate/2-oxoacid ferredoxin oxidoreductase subunit beta: RBB84_16610.
(4) Enzyme N6-(dihydrolipoyl)lysine <=> Enzyme N6-(lipoyl)lysine. Enzyme N6-(dihydrolipoyl)lysine + NAD+ <=> Enzyme N6-(lipoyl)lysine + NADH + H+ (R07618, EC 1.8.1.4). Catalysed by dihydrolipoyl dehydrogenase: lpdA.

Further reactions:
- beta-D-Glucose => beta-D-Glucose 6-phosphate. ATP + beta-D-Glucose <=> ADP + beta-D-Glucose 6-phosphate (R01600, EC 2.7.1.2). Catalysed by glucokinase: RBB84_09795, RBB84_16340.
- beta-D-Glucose => beta-D-Glucose 6-phosphate. Polyphosphate + beta-D-Glucose <=> Polyphosphate + beta-D-Glucose 6-phosphate (R02187, EC 2.7.1.63). Catalysed by polyphosphate glucokinase: RBB84_05970.
- alpha-D-Glucose 6-phosphate <=> beta-D-Glucose 6-phosphate (R02739, EC 5.3.1.9). Catalysed by glucose-6-phosphate isomerase: pgi.
- alpha-D-Glucose 6-phosphate <=> beta-D-Fructose 6-phosphate (R02740, EC 5.3.1.9). Catalysed by glucose-6-phosphate isomerase: pgi.
- D-Fructose 6-phosphate <=> D-Fructose 1,6-bisphosphate. Diphosphate + D-Fructose 6-phosphate <=> Orthophosphate + D-Fructose 1,6-bisphosphate (R00764, EC 2.7.1.90). Catalysed by ATP-dependent phosphofructokinase / diphosphate-dependent phosphofructokinase: RBB84_10670.
- Pyruvate <=> Phosphoenolpyruvate. ATP + Pyruvate + H2O <=> AMP + Phosphoenolpyruvate + Orthophosphate (R00199, EC 2.7.9.2). Catalysed by pyruvate, water dikinase: ppsA (RBB84_09070).
- Acetate => Acetyl-CoA. ATP + Acetate + CoA <=> AMP + Diphosphate + Acetyl-CoA (R00235, EC 6.2.1.1). Catalysed by acetyl-CoA synthetase: RBB84_05390, acs (RBB84_23130).
- Acetaldehyde <=> Acetate. Acetaldehyde + NAD+ + H2O <=> Acetate + NADH + H+ (R00710, EC 1.2.1.3). Catalysed by aldehyde dehydrogenase (NAD+): RBB84_02370, RBB84_03780, RBB84_07240, RBB84_16360.
- Acetaldehyde <=> Acetate. Acetaldehyde + NADP+ + H2O <=> Acetate + NADPH + H+ (R00711, EC 1.2.1.-). Catalysed by aldehyde dehydrogenase: RBB84_13435.
- (S)-Lactate <=> Pyruvate. (S)-Lactate + NAD+ <=> Pyruvate + NADH + H+ (R00703, EC 1.1.1.27). Catalysed by L-lactate dehydrogenase: RBB84_06100.
- Ethanol <=> Acetaldehyde. Ethanol + NADP+ <=> Acetaldehyde + NADPH + H+ (R00746, EC 1.1.1.2). Catalysed by alcohol dehydrogenase (NADP+): RBB84_14465.
- Ethanol <=> Acetaldehyde. Ethanol + NAD+ <=> Acetaldehyde + NADH + H+ (R00754, EC 1.1.1.1). Catalysed by S-(hydroxymethyl)glutathione dehydrogenase / alcohol dehydrogenase: RBB84_10150; alcohol dehydrogenase, propanol-preferring: RBB84_15950.
- D-Glucose 1-phosphate <=> alpha-D-Glucose 6-phosphate (R00959, EC 5.4.2.2). Catalysed by phosphoglucomutase: pgm (RBB84_11135).

Modules complete in this genome:
- Glycolysis, core module involving three-carbon compounds (M00002)
- Gluconeogenesis, oxaloacetate => fructose-6P (M00003)
- Glycolysis (Embden-Meyerhof pathway), glucose => pyruvate (M00001)
- Pyruvate oxidation, pyruvate => acetyl-CoA (M00307)
